Pathway: Biosynthesis of nucleotide sugars - Thermoanaerobacter kivui
KEGG pathway tki01250
Organism: Thermoanaerobacter kivui (Prokaryotes > Bacteria > Clostridia > Thermoanaerobacter)
The steps and any description are KEGG's general ones. This genome's genes are matched to them by orthology.
Class: Pathway map

[UDP-MurNAc biosynthesis, Fru-6P => UDP-MurNAc (module M00995, complete in this genome)]
1. D-Fructose 6-phosphate => D-Glucosamine 6-phosphate. L-Glutamine + D-Fructose 6-phosphate <=> L-Glutamate + D-Glucosamine 6-phosphate (R00768, EC 2.6.1.16). Catalysed by glutamine---fructose-6-phosphate transaminase (isomerizing): glmS (TKV_c19200).
2. D-Glucosamine 6-phosphate => alpha-D-Glucosamine 1-phosphate. alpha-D-Glucosamine 1-phosphate <=> D-Glucosamine 6-phosphate (R02060, EC 5.4.2.10). Catalysed by phosphoglucosamine mutase: glmM (TKV_c19210).
3. alpha-D-Glucosamine 1-phosphate => N-Acetyl-alpha-D-glucosamine 1-phosphate. Acetyl-CoA + alpha-D-Glucosamine 1-phosphate <=> CoA + N-Acetyl-alpha-D-glucosamine 1-phosphate (R05332, EC 2.3.1.157). Catalysed by bifunctional UDP-N-acetylglucosamine pyrophosphorylase / glucosamine-1-phosphate N-acetyltransferase: glmU (TKV_c23050).
4. N-Acetyl-alpha-D-glucosamine 1-phosphate => UDP-N-acetyl-alpha-D-glucosamine. UTP + N-Acetyl-alpha-D-glucosamine 1-phosphate <=> Diphosphate + UDP-N-acetyl-alpha-D-glucosamine (R00416, EC 2.7.7.23). Catalysed by bifunctional UDP-N-acetylglucosamine pyrophosphorylase / glucosamine-1-phosphate N-acetyltransferase: glmU.
5. UDP-N-acetyl-alpha-D-glucosamine => UDP-N-acetyl-3-(1-carboxyvinyl)-D-glucosamine. Phosphoenolpyruvate + UDP-N-acetyl-alpha-D-glucosamine <=> UDP-N-acetyl-3-(1-carboxyvinyl)-D-glucosamine + Orthophosphate (R00660, EC 2.5.1.7). Catalysed by UDP-N-acetylglucosamine 1-carboxyvinyltransferase: murA1 (TKV_c01600), murA2 (TKV_c15410), murA3 (TKV_c23920).
6. UDP-N-acetyl-3-(1-carboxyvinyl)-D-glucosamine => UDP-N-acetylmuramate. UDP-N-acetylmuramate + NAD+ <=> UDP-N-acetyl-3-(1-carboxyvinyl)-D-glucosamine + NADH + H+ (R03191, EC 1.3.1.98). Catalysed by UDP-N-acetylmuramate dehydrogenase: murB (TKV_c17100). Alternatively: UDP-N-acetylmuramate + NADP+ <=> UDP-N-acetyl-3-(1-carboxyvinyl)-D-glucosamine + NADPH + H+ (R03192, EC 1.3.1.98). Catalysed by UDP-N-acetylmuramate dehydrogenase: murB.

[UDP-Glc biosynthesis, Glc => UDP-Glc (module M00549, complete in this genome)]
1. alpha-D-Glucose => alpha-D-Glucose 6-phosphate. ATP + alpha-D-Glucose <=> ADP + alpha-D-Glucose 6-phosphate (R01786, EC 2.7.1.2). Catalysed by glucokinase: glcK1 (TKV_c00920), glcK2 (TKV_c17910).
2. alpha-D-Glucose 6-phosphate => D-Glucose 1-phosphate. D-Glucose 1-phosphate <=> alpha-D-Glucose 6-phosphate (R00959, EC 5.4.2.2). Catalysed by phosphomannomutase / phosphoglucomutase: algC (TKV_c07170).
3. D-Glucose 1-phosphate => UDP-glucose. UTP + D-Glucose 1-phosphate <=> Diphosphate + UDP-glucose (R00289, EC 2.7.7.9). Catalysed by UTP--glucose-1-phosphate uridylyltransferase: gtaB (TKV_c07180).

[GDP-Man biosynthesis, Fru-6P => GDP-Man (module M01000, complete in this genome)]
1. D-Fructose 6-phosphate <=> D-Mannose 6-phosphate. D-Mannose 6-phosphate <=> D-Fructose 6-phosphate (R00772, EC 5.3.1.8). Catalysed by mannose-6-phosphate isomerase: gmuF (TKV_c16180).
2. D-Mannose 6-phosphate <=> D-Mannose 1-phosphate (R01818, EC 5.4.2.8). Catalysed by phosphomannomutase / phosphoglucomutase: algC; mannose-1-phosphate guanylyltransferase / phosphomannomutase: mpg2 (TKV_c18360).
3. D-Mannose 1-phosphate => GDP-mannose. GTP + D-Mannose 1-phosphate <=> Diphosphate + GDP-mannose (R00885, EC 2.7.7.13). Catalysed by mannose-1-phosphate guanylyltransferase: mpg1 (TKV_c00700); mannose-1-phosphate guanylyltransferase / phosphomannomutase: mpg2.

[UDP-ManNAc3NAcA biosynthesis, UDP-GlcNAc => UDP-ManNAc3NAcA (module M01035, partly present)]
1. UDP-N-acetyl-alpha-D-glucosamine => UDP-N-acetyl-2-amino-2-deoxy-D-glucuronate. UDP-N-acetyl-alpha-D-glucosamine + 2 NAD+ + H2O <=> UDP-N-acetyl-2-amino-2-deoxy-D-glucuronate + 2 NADH + 2 H+ (R00421, EC 1.1.1.136). Catalysed by UDP-N-acetyl-D-glucosamine dehydrogenase: wbpA (TKV_c06630).
2. UDP-N-acetyl-2-amino-2-deoxy-D-glucuronate => UDP-2-acetamido-2-deoxy-alpha-D-ribo-hex-3-uluronate. UDP-N-acetyl-2-amino-2-deoxy-D-glucuronate + NAD+ <=> UDP-2-acetamido-2-deoxy-alpha-D-ribo-hex-3-uluronate + NADH + H+ (R10140, EC 1.1.1.335). Catalysed by UDP-N-acetyl-2-amino-2-deoxyglucuronate dehydrogenase: mviM (TKV_c06640).
3. UDP-2-acetamido-2-deoxy-alpha-D-ribo-hex-3-uluronate => UDP-2-acetamido-3-amino-2,3-dideoxy-alpha-D-glucuronate. Reaction R10141. No gene is listed for this step.
4. UDP-2-acetamido-3-amino-2,3-dideoxy-alpha-D-glucuronate => UDP-2,3-diacetamido-2,3-dideoxy-alpha-D-glucuronate. Acetyl-CoA + UDP-2-acetamido-3-amino-2,3-dideoxy-alpha-D-glucuronate <=> CoA + UDP-2,3-diacetamido-2,3-dideoxy-alpha-D-glucuronate (R10100, EC 2.3.1.201). Catalysed by UDP-2-acetamido-3-amino-2,3-dideoxy-glucuronate N-acetyltransferase: TKV_c06650.
5. UDP-2,3-diacetamido-2,3-dideoxy-alpha-D-glucuronate => UDP-2,3-diacetamido-2,3-dideoxy-alpha-D-mannuronate. Reaction R09600. No gene is listed for this step.

[Further reactions]
- GDP-4-dehydro-6-deoxy-D-mannose => GDP-4-amino-4,6-dideoxy-alpha-D-mannose. GDP-4-amino-4,6-dideoxy-alpha-D-mannose + 2-Oxoglutarate <=> GDP-4-dehydro-6-deoxy-D-mannose + L-Glutamate (R10460, EC 2.6.1.102). Catalysed by perosamine synthetase: TKV_c06740.
- alpha-D-Galactose 1-phosphate => UDP-alpha-D-galactose. UDP-glucose + alpha-D-Galactose 1-phosphate <=> D-Glucose 1-phosphate + UDP-alpha-D-galactose (R00955, EC 2.7.7.12). Catalysed by UDPglucose--hexose-1-phosphate uridylyltransferase: galT (TKV_c02240).
- UDP-N-acetyl-alpha-D-glucosamine <=> UDP-N-acetyl-D-mannosamine (R00420, EC 5.1.3.14). Catalysed by UDP-N-acetylglucosamine 2-epimerase (non-hydrolysing): TKV_c01570.
- UDP-glucose <=> UDP-alpha-D-galactose (R00291, EC 5.1.3.2). Catalysed by UDP-glucose 4-epimerase: TKV_c06760, galE (TKV_c17770).
- D-Glucose 1-phosphate => ADP-glucose. ATP + D-Glucose 1-phosphate <=> Diphosphate + ADP-glucose (R00948, EC 2.7.7.27). Catalysed by glucose-1-phosphate adenylyltransferase: glgC (TKV_c11040), glgD (TKV_c11050).
- alpha-D-Glucose 6-phosphate <=> D-Fructose 6-phosphate (R13199, EC 5.3.1.9). Catalysed by glucose-6-phosphate isomerase: pgi (TKV_c16780).

[Modules complete in this genome]
- UDP-Glc biosynthesis, Glc => UDP-Glc (M00549)
- UDP-GlcNAc biosynthesis, prokaryotes, Fru-6P => UDP-GlcNAc (M00909)
- UDP-MurNAc biosynthesis, Fru-6P => UDP-MurNAc (M00995)
- GDP-Man biosynthesis, Fru-6P => GDP-Man (M01000)
